One subsystem of Path2Models BMID000000141471, a genome-scale metabolic model of Streptococcus pseudopneumoniae (strain IS7493): 9 reactions and 9 genes.
The model assigns no subsystems; reactions are grouped by the KEGG pathway of their KEGG reaction, so a group may be only a fragment of its pathway. Arrows are two-way because the pipeline did not curate directions.

1. Hydrogen selenide:NADP+ oxidoreductase, EC 1.8.1.2, 1.8.1.9
   2 H(+) + 3 H2O + 3 NADP(+) + hydrogen selenide <=> 5 H(+) + selenous acid + 3 NADPH  (intracellular)
   Genes: trxB [SPPN_04880] or SPPN_RS07555 [SPPN_07665]

2. Selenomethionine:tRNAMet ligase (AMP-forming), EC 6.1.1.10
   diphosphate(3-) + AMP + Sem-tRNA(Met) <=> L-selenomethionine + ATP + tRNA(Met)  (intracellular)
   Genes: metG [SPPN_04035]

3. 5-methyltetrahydropteroyltri-L-glutamate:L-selenohomocysteine Se-methyltransferase, EC 2.1.1.13, 2.1.1.14
   5 H(+) + L-selenomethionine + tetrahydropteroyltri-L-glutamate(4-) <=> 5 H(+) + selenohomocysteine + 5-methyltetrahydropteroyltri-L-glutamate(4-)  (intracellular)
   Genes: metE [SPPN_03105] or MetaCyc_GHLA_612_MONOMER

4. Selenocystathionine L-homocysteine-lyase (deaminating), EC 4.4.1.8
   2 H(+) + NH4(+) + pyruvate + selenohomocysteine <=> 2 H(+) + L-selenocystathionine + H2O  (intracellular)
   Genes: SPPN_RS07355 [SPPN_07475]

5. O-phosphorylhomoserine:selenocysteine Se-(3-amino-3-carboxypropyl)transferase, EC 2.5.1.-, 2.5.1.48
   H(+) + O-phosphonato-L-homoserine(2-) + L-selenocysteine zwitterion <=> H(+) + L-selenocystathionine + phosphate  (intracellular)
   Genes: SPPN_RS07360 [SPPN_07480]

6. O4-succinyl-L-homoserine:L-selenocysteine Se-(3-amino-3-carboxypropyl)transferase, EC 2.5.1.48
   H(+) + L-selenocystathionine + succinate(2-) <=> L-selenocysteine zwitterion + O-succinyl-L-homoserinate(1-)  (intracellular)
   Genes: SPPN_RS07360 [SPPN_07480]

7. L-selenocysteine selenide-lyase (L-alanine-forming), EC 4.4.1.16
   H(+) + L-alanine zwitterion + an oxidized electron acceptor + hydrogen selenide <=> AH2 + L-selenocysteine zwitterion  (intracellular)
   Genes: SPPN_RS04360 [SPPN_04405] or MetaCyc_GHLA_872_MONOMER

8. Se-methyl-L-selenocysteine methaneselenol-lyase (deaminating; pyruvate-forming), EC 4.4.1.16
   H2O + Se-methyl-L-selenocysteine zwitterion <=> NH4(+) + pyruvate + methylselenol  (intracellular)
   Genes: SPPN_RS04360 [SPPN_04405]

9. methaneselenol:NADP+ oxidoreductase, EC 1.8.1.9
   2 H2O + 2 NADP(+) + methylselenol <=> 2 H(+) + Methylselenic acid + 2 NADPH  (intracellular)
   Genes: trxB [SPPN_04880] or SPPN_RS07555 [SPPN_07665]

Subsystem: Selenocompound metabolism